Base excision repair - Aggregatibacter actinomycetemcomitans HK1651
KEGG pathway aah03410
Organism: Aggregatibacter actinomycetemcomitans HK1651 (Prokaryotes > Bacteria > other Gammaproteobacteria > Aggregatibacter)
Derived from the reference map by orthology, which does not show that the pathway is active here.
Class: Genetic Information Processing > Replication and repair

Base excision repair (BER) is the predominant DNA damage repair pathway for the processing of small base lesions, derived from oxidation and alkylation damages. BER is normally defined as DNA repair initiated by lesion-specific DNA glycosylases and completed by either of the two sub-pathways: short-patch BER where only one nucleotide is replaced and long-patch BER where 2-13 nucleotides are replaced. Each sub-pathway of BER relies on the formation of protein complexes that assemble at the site of the DNA lesion and facilitate repair in a coordinated fashion. This process of complex formation appears to provide an increase in specificity and efficiency to the BER pathway, thereby facilitating the maintenance of genome integrity by preventing the accumulation of highly toxic repair intermediates.

Genes
* CF65_01814: endonuclease III, putative [K10773; EC 3.2.2.-, 4.2.99.18]
* CF65_03000: uracil-DNA glycosylase, putative [K03648; EC 3.2.2.27]
* CF65_01044: A/G-specific adenine glycosylase, putative [K03575; EC 3.2.2.31]
* CF65_01325: formamidopyrimidine-DNA glycosylase, putative [K10563; EC 3.2.2.23, 4.2.99.18]
* CF65_00920: DNA-3-methyladenine glycosylase I, putative [K01246; EC 3.2.2.20]
* CF65_02628: exodeoxyribonuclease III, putative [K01142; EC 3.1.11.2]
* CF65_00531: DNA polymerase I, putative [K02335; EC 2.7.7.7]
* CF65_01747: single-stranded-DNA-specific exonuclease RecJ,putative' [K07462; EC 3.1.-.-]
* CF65_02409: DNA ligase, putative [K01972; EC 6.5.1.2]
